CoA synthesis in Bifidobacterium coryneforme DSM 20216
Subsystem of AGORA 1.03 Bifidobacterium coryneforme DSM 20216, a genome-scale metabolic model of Bifidobacterium coryneforme DSM 20216. It holds 9 reactions and 6 genes.

- apoprotein + Coenzyme A => acyl carrier protein + proton + adenosine 3,5-bismonophosphate(4-) in the cytosol. acyl-carrier protein synthase (EC 2.7.8.7), no gene assigned.
- ATP + (R)-Pantothenate => D-4-Phosphopantothenate + ADP + proton in the cytosol. Pantothenate Kinase (EC 2.7.1.33), encoded by g.244860.CDS.1099.
- D-4-Phosphopantothenate + ATP + L-cysteine => N-((R)-4-Phosphopantothenoyl)-L-cysteine + AMP + proton + Diphosphate in the cytosol. Phosphopantothenate-Cysteine Ligase (EC 6.3.2, 6.3.2.5), no gene assigned.
- N-((R)-4-Phosphopantothenoyl)-L-cysteine + proton => carbon dioxide + Pantetheine 4-phosphate in the cytosol. Phosphopantothenoylcysteine Decarboxylase (EC 4.1.1.36), no gene assigned.
- ATP + proton + Pantetheine 4-phosphate => Dephospho-CoA + Diphosphate in the cytosol. Phosphopantetheine Adenylyltransferase (Ec 2.7.7.3), encoded by g.244860.CDS.867.
- ATP + Dephospho-CoA => ADP + Coenzyme A + proton in the cytosol. Dephospho Coenzyme A Kinase (EC 2.7.1.24), encoded by g.244860.CDS.755.
- 2-Dehydropantoate <=> 3-methyl-2-oxobutanoate + formaldehyde in the cytosol. 2 dehydropantoate formaldehyde lyase 3 methyl 2 oxobutanoate forming, encoded by g.244860.CDS.947.
- 3-methyl-2-oxobutanoate + Water + 5,10-Methylenetetrahydrofolate => 2-Dehydropantoate + 5,6,7,8-Tetrahydrofolate in the cytosol. 3-methyl-2-oxobutanoate hydroxymethyltransferase (EC 2.1.2.11), encoded by g.244860.CDS.947.
- 2-Dehydropantoate + proton + Nicotinamide adenine dinucleotide phosphate - reduced <=> Nicotinamide adenine dinucleotide phosphate + (R)-Pantoate in the cytosol. 2 dehydropantoate 2 reductase, encoded by g.244860.CDS.1161 or g.244860.CDS.647 or g.244860.CDS.647.

Genes: g.244860.CDS.947, g.244860.CDS.755, g.244860.CDS.1161, g.244860.CDS.647, g.244860.CDS.1099, g.244860.CDS.867